Fatty acid biosynthesis in Saccharomyces cerevisiae S288C
Subsystem of The Consensus Genome-Scale Metabolic Model of Yeast (hongzhonglu/digital_cell_course), a genome-scale metabolic model of Saccharomyces cerevisiae S288C. It holds 19 reactions and 11 genes.

1. acetyl-CoA ACP transacylase (r_0099)
   acetyl-CoA + ACP1 <-> acetyl-ACP + CoA  (mitochondrion)
   Genes: ACP1 [YKL192C]
   Evidence: PMID 15387819

2. acetyl-Coa carboxylase (r_0108), EC 6.3.4.14, 6.4.1.2
   acetyl-CoA + ATP + bicarbonate -> ADP + H+ + malonyl-CoA + phosphate  (mitochondrion)
   Genes: HFA1 [YMR207C]
   Evidence: PMID 14761959

3. malonyl-CoA-ACP transacylase (r_0721), EC 2.3.1.39
   malonyl-CoA + ACP1 <-> carboxyacetyl-ACP + CoA  (mitochondrion)
   Genes: ACP1 [YKL192C] and MCT1 [YOR221C]
   Evidence: PMID 15387819

4. acetyl-CoA carboxylase, reaction (r_0109), EC 6.3.4.14
   acetyl-CoA + ATP + bicarbonate -> ADP + H+ + malonyl-CoA + phosphate  (cytoplasm)
   Genes: BPL1 [YDL141W] and ACC1 [YNR016C]

5. fatty-acyl-CoA synthase (n-C16:0CoA) (r_2140), EC 2.3.1.86
   acetyl-CoA + 21 H+ + 7 malonyl-CoA + 14 NADPH -> 7 CO2 + 7 CoA + 7 H2O + 14 NADP(+) + palmitoyl-CoA  (cytoplasm)
   Genes: FAS1 [YKL182W] and FAS2 [YPL231W]
   Evidence: PMID 22345606

6. fatty-acyl-CoA synthase (n-C18:0CoA) (r_2141), EC 2.3.1.86
   acetyl-CoA + 24 H+ + 8 malonyl-CoA + 16 NADPH -> 8 CO2 + 8 CoA + 8 H2O + 16 NADP(+) + stearoyl-CoA  (cytoplasm)
   Genes: FAS1 [YKL182W] and FAS2 [YPL231W]
   Evidence: PMID 22345606

7. fatty-acid--CoA ligase (dodecanoate), ER membrane (r_2194), EC 6.2.1.3
   CoA + ATP + laurate <-> lauroyl-CoA + AMP + diphosphate  (endoplasmic reticulum membrane)
   Genes: FAA1 [YOR317W]
   Evidence: PMID 22345606

8. fatty-acid--CoA ligase (tetradecanoate), ER membrane (r_2195), EC 6.2.1.3
   CoA + ATP + myristate <-> myristoyl-CoA + AMP + diphosphate  (endoplasmic reticulum membrane)
   Genes: FAA4 [YMR246W] or FAA1 [YOR317W]
   Evidence: PMID 22345606

9. fatty-acid--CoA ligase (hexadecanoate), ER membrane (r_2196), EC 6.2.1.3
   CoA + ATP + palmitate <-> palmitoyl-CoA + AMP + diphosphate  (endoplasmic reticulum membrane)
   Genes: FAA4 [YMR246W] or FAA1 [YOR317W]
   Evidence: PMID 22345606

10. fatty-acid--CoA ligase (hexadecenoate), ER membrane (r_2197), EC 6.2.1.3
   CoA + ATP + palmitoleate <-> palmitoleoyl-CoA(4-) + AMP + diphosphate  (endoplasmic reticulum membrane)
   Genes: FAA4 [YMR246W] or FAA1 [YOR317W]
   Evidence: PMID 22345606

11. fatty-acid--CoA ligase (octadecanoate), ER membrane (r_2198), EC 6.2.1.3
   CoA + ATP + stearate <-> stearoyl-CoA + AMP + diphosphate  (endoplasmic reticulum membrane)
   Genes: FAA4 [YMR246W] or FAA1 [YOR317W]
   Evidence: PMID 22345606

12. fatty-acid--CoA ligase (octadecenoate), ER membrane (r_2199), EC 6.2.1.3
   CoA + ATP + oleate <-> oleoyl-CoA + AMP + diphosphate  (endoplasmic reticulum membrane)
   Genes: FAA4 [YMR246W] or FAA1 [YOR317W]
   Evidence: PMID 22345606

13. fatty-acid--CoA ligase (dodecanoate), lipid particle (r_2200), EC 6.2.1.3
   CoA + ATP + laurate <-> diphosphate + AMP + lauroyl-CoA  (lipid particle)
   Genes: FAA1 [YOR317W]
   Evidence: PMID 22345606

14. fatty-acid--CoA ligase (tetradecanoate), lipid particle (r_2201), EC 6.2.1.3
   CoA + ATP + myristate <-> diphosphate + AMP + myristoyl-CoA  (lipid particle)
   Genes: FAA4 [YMR246W] or FAA1 [YOR317W]
   Evidence: PMID 22345606

15. fatty-acid--CoA ligase (hexadecanoate), lipid particle (r_2202), EC 6.2.1.3
   CoA + ATP + palmitate <-> diphosphate + AMP + palmitoyl-CoA  (lipid particle)
   Genes: FAA4 [YMR246W] or FAA1 [YOR317W]
   Evidence: PMID 22345606

16. fatty-acid--CoA ligase (hexadecenoate), lipid particle (r_2203), EC 6.2.1.3
   CoA + ATP + palmitoleate <-> diphosphate + AMP + palmitoleoyl-CoA(4-)  (lipid particle)
   Genes: FAA4 [YMR246W] or FAA1 [YOR317W]
   Evidence: PMID 22345606

17. fatty-acid--CoA ligase (octadecanoate), lipid particle (r_2204), EC 6.2.1.3
   CoA + ATP + stearate <-> diphosphate + AMP + stearoyl-CoA  (lipid particle)
   Genes: FAA4 [YMR246W] or FAA1 [YOR317W]
   Evidence: PMID 22345606

18. fatty-acid--CoA ligase (octadecenoate), lipid particle (r_2205), EC 6.2.1.3
   CoA + ATP + oleate <-> diphosphate + AMP + oleoyl-CoA  (lipid particle)
   Genes: FAA4 [YMR246W] or FAA1 [YOR317W]
   Evidence: PMID 22345606

19. long-chain-fatty-acid---CoA ligase (r_4584), EC 6.2.1.3
   ATP + CoA + (9Z,12Z)-octadecadienoate -> AMP + diphosphate + trans-2,cis-9-octadecadienoyl-CoA  (cytoplasm)
   Genes: FAA1 [YOR317W] or FAA2 [YER015W] or FAA4 [YMR246W] or FAA3 [YIL009W]
   Note: metabolites observed in metabolomics data (PR #156)